Pathway: Carbon metabolism - Arthrobacter sp. MN05-02
KEGG pathway artm01200
Organism: Arthrobacter sp. MN05-02 (Prokaryotes > Bacteria > Actinomycetota > Arthrobacter)
The steps and any description are KEGG's general ones. This genome's genes are matched to them by orthology.
Only part of this genome's gene assignments is listed here.
Class: Pathway map

Carbon metabolism is the most basic aspect of life. This map presents an overall view of central carbon metabolism, where the number of carbons is shown for each compound denoted by a circle, excluding a cofactor (CoA, CoM, THF, or THMPT) that is replaced by an asterisk. The map contains carbon utilization pathways of glycolysis (map00010), pentose phosphate pathway (map00030), and citrate cycle (map00020), and six known carbon fixation pathways (map00710 and map00720) as well as some pathways of methane metabolism (map00680). The six carbon fixation pathways are: (1) reductive pentose phosphate cycle (Calvin cycle) in plants and cyanobacteria that perform oxygenic photosynthesis, (2) reductive citrate cycle in photosynthetic green sulfur bacteria and some chemolithoautotrophs, (3) 3-hydroxypropionate bi-cycle in photosynthetic green nonsulfur bacteria, two variants of 4-hydroxybutyrate pathways in Crenarchaeota called (4) hydroxypropionate-hydroxybutyrate cycle and (5) dicarboxylate-hydroxybutyrate cycle, and (6) reductive acetyl-CoA pathway in methanogenic bacteria.

Glycolysis (Embden-Meyerhof pathway), glucose => pyruvate (module M00001, complete in this genome)
(1) alpha-D-Glucose => alpha-D-Glucose 6-phosphate. Reaction R01786 or R02189 or R09085.
(2) alpha-D-Glucose 6-phosphate <=> D-Fructose 6-phosphate (R13199, EC 5.3.1.9). Catalysed by glucose-6-phosphate isomerase: pgi (MN0502_16210).
(3) D-Fructose 6-phosphate => D-Fructose 1,6-bisphosphate. ATP + D-Fructose 6-phosphate <=> ADP + D-Fructose 1,6-bisphosphate (R00756, EC 2.7.1.11). Catalysed by ATP-dependent phosphofructokinase / diphosphate-dependent phosphofructokinase: pfkA (MN0502_25680).
(4) D-Fructose 1,6-bisphosphate <=> Glycerone phosphate + D-Glyceraldehyde 3-phosphate (R01068, EC 4.1.2.13). Catalysed by fructose-bisphosphate aldolase, class II: fba (MN0502_03680), fbaA (MN0502_07590).
(5) Glycerone phosphate <=> D-Glyceraldehyde 3-phosphate. Reaction R01015.
(6) D-Glyceraldehyde 3-phosphate <=> 3-Phospho-D-glyceroyl phosphate. Reaction R01061 or R01063.
(7) 3-Phospho-D-glyceroyl phosphate <=> 3-Phospho-D-glycerate. ATP + 3-Phospho-D-glycerate <=> ADP + 3-Phospho-D-glyceroyl phosphate (R01512, EC 2.7.2.3). Catalysed by phosphoglycerate kinase: pgk (MN0502_16130).
(8) 3-Phospho-D-glycerate <=> 2-Phospho-D-glycerate. 2-Phospho-D-glycerate <=> 3-Phospho-D-glycerate (R01518, EC 5.4.2.11). Catalysed by 2,3-bisphosphoglycerate-dependent phosphoglycerate mutase: gpmA (MN0502_05240).
(9) 2-Phospho-D-glycerate <=> Phosphoenolpyruvate. 2-Phospho-D-glycerate <=> Phosphoenolpyruvate + H2O (R00658, EC 4.2.1.11). Catalysed by enolase 1/2/3: eno1 (MN0502_09210).
(10) Phosphoenolpyruvate => Pyruvate. Reaction R00200.

Pentose phosphate pathway, oxidative phase, glucose-6P => ribulose-5P (module M00006, complete in this genome)
(1) beta-D-Glucose 6-phosphate => D-Glucono-1,5-lactone 6-phosphate. beta-D-Glucose 6-phosphate + NADP+ <=> D-Glucono-1,5-lactone 6-phosphate + NADPH + H+ (R02736, EC 1.1.1.363, 1.1.1.49). Catalysed by glucose-6-phosphate 1-dehydrogenase: zwf (MN0502_19250). Alternatively: beta-D-Glucose 6-phosphate + NAD+ <=> D-Glucono-1,5-lactone 6-phosphate + NADH + H+ (R10907, EC 1.1.1.363). Catalysed by glucose-6-phosphate 1-dehydrogenase: zwf.
(2) D-Glucono-1,5-lactone 6-phosphate => 6-Phospho-D-gluconate. D-Glucono-1,5-lactone 6-phosphate + H2O <=> 6-Phospho-D-gluconate (R02035, EC 3.1.1.31). Catalysed by 6-phosphogluconolactonase: pgl (MN0502_16160).
(3) 6-Phospho-D-gluconate => D-Ribulose 5-phosphate. 6-Phospho-D-gluconate + NADP+ <=> D-Ribulose 5-phosphate + CO2 + NADPH + H+ (R01528, EC 1.1.1.44). Catalysed by 6-phosphogluconate dehydrogenase: MN0502_18910. Alternatively: 6-Phospho-D-gluconate + NAD+ <=> D-Ribulose 5-phosphate + CO2 + NADH + H+ (R10221, EC 1.1.1.343). Catalysed by 6-phosphogluconate dehydrogenase: MN0502_18910.

Glycine cleavage system (module M00621, complete in this genome)
(1) Glycine + Lipoylprotein <=> [Protein]-S8-aminomethyldihydrolipoyllysine + CO2 (R03425, EC 1.4.4.2). Catalysed by glycine cleavage system P protein (glycine dehydrogenase): gcvP (MN0502_33340).
(2) [Protein]-S8-aminomethyldihydrolipoyllysine + Tetrahydrofolate <=> Dihydrolipoylprotein + 5,10-Methylenetetrahydrofolate + Ammonia (R04125, EC 2.1.2.10). Catalysed by glycine cleavage system T protein (aminomethyltransferase): gcvT (MN0502_33330).
(3) Dihydrolipoylprotein => Lipoylprotein. Dihydrolipoylprotein + NAD+ <=> Lipoylprotein + NADH + H+ (R03815, EC 1.8.1.4). Catalysed by dihydrolipoyl dehydrogenase: pdhD (MN0502_13830).
(4) From the substrate of step 2: Glycine + Tetrahydrofolate => Ammonia + 5,10-Methylenetetrahydrofolate. Glycine + Tetrahydrofolate + NAD+ <=> 5,10-Methylenetetrahydrofolate + Ammonia + CO2 + NADH + H+ (R01221, EC 1.4.1.27). Catalysed by glycine cleavage system P protein (glycine dehydrogenase): gcvP; dihydrolipoyl dehydrogenase: pdhD; glycine cleavage system T protein (aminomethyltransferase): gcvT; glycine cleavage system H protein: gcvH (MN0502_13140).

Serine biosynthesis, glycerate-3P => serine (module M00020, complete in this genome)
(1) 3-Phospho-D-glycerate => 3-Phosphonooxypyruvate. 3-Phospho-D-glycerate + NAD+ <=> 3-Phosphonooxypyruvate + NADH + H+ (R01513, EC 1.1.1.95). Catalysed by D-3-phosphoglycerate dehydrogenase / 2-oxoglutarate reductase: MN0502_20190.
(2) 3-Phosphonooxypyruvate => O-Phospho-L-serine. O-Phospho-L-serine + 2-Oxoglutarate <=> 3-Phosphonooxypyruvate + L-Glutamate (R04173, EC 2.6.1.52). Catalysed by phosphoserine aminotransferase: serC (MN0502_05870).
(3) O-Phospho-L-serine => L-Serine. O-Phospho-L-serine + H2O <=> L-Serine + Orthophosphate (R00582, EC 3.1.3.3). Catalysed by phosphoserine phosphatase: MN0502_16460.

Phosphate acetyltransferase-acetate kinase pathway, acetyl-CoA => acetate (module M00579, complete in this genome)
(1) Acetyl-CoA <=> Acetyl phosphate. Acetyl-CoA + Orthophosphate <=> CoA + Acetyl phosphate (R00230, EC 2.3.1.8). Catalysed by phosphate acetyltransferase: MN0502_01420.
(2) Acetyl phosphate <=> Acetate. ATP + Acetate <=> ADP + Acetyl phosphate (R00315, EC 2.7.2.1). Catalysed by acetate kinase: ackA (MN0502_01410).

Pentose phosphate pathway (Pentose phosphate cycle) (module M00004, partly present)
(1) beta-D-Glucose 6-phosphate => D-Glucono-1,5-lactone 6-phosphate. Reaction R02736 (zwf), as in step 1 of module M00006. Alternatively: Reaction R10907 (zwf), as in step 1 of module M00006.
(2) D-Glucono-1,5-lactone 6-phosphate => 6-Phospho-D-gluconate. Reaction R02035 (pgl), as in step 2 of module M00006.
(3) 6-Phospho-D-gluconate => D-Ribulose 5-phosphate. Reaction R01528 (MN0502_18910), as in step 3 of module M00006. Alternatively: Reaction R10221 (MN0502_18910), as in step 3 of module M00006.
(4) D-Ribulose 5-phosphate <=> D-Xylulose 5-phosphate (R01529, EC 5.1.3.1). Catalysed by ribulose-phosphate 3-epimerase: rpe (MN0502_18280).
(5) From the product of step 3: D-Ribulose 5-phosphate <=> D-Ribose 5-phosphate. Reaction R01056.
(6) D-Ribose 5-phosphate + D-Xylulose 5-phosphate <=> Sedoheptulose 7-phosphate + D-Glyceraldehyde 3-phosphate. Reaction R01641.
(7) Sedoheptulose 7-phosphate + D-Glyceraldehyde 3-phosphate <=> D-Erythrose 4-phosphate + D-Fructose 6-phosphate (R08575, EC 2.2.1.2). Catalysed by transaldolase: talA (MN0502_16220).
(8) D-Erythrose 4-phosphate + D-Xylulose 5-phosphate <=> D-Fructose 6-phosphate + D-Glyceraldehyde 3-phosphate. Reaction R01067.
(9) D-Fructose 6-phosphate <=> alpha-D-Glucose 6-phosphate. Reaction R13199 (pgi), as in step 2 of module M00001.
(10) alpha-D-Glucose 6-phosphate <=> beta-D-Glucose 6-phosphate (R02739, EC 5.3.1.9). Catalysed by glucose-6-phosphate isomerase: pgi.

Further reactions
- Fumarate <=> (S)-Malate. (S)-Malate <=> Fumarate + H2O (R01082, EC 4.2.1.2). Catalysed by fumarate hydratase, class II: fumC (MN0502_09570).
- Phosphoenolpyruvate => Oxaloacetate. Orthophosphate + Oxaloacetate <=> H2O + Phosphoenolpyruvate + CO2 (R00345, EC 4.1.1.31). Catalysed by phosphoenolpyruvate carboxylase: ppc (MN0502_04330).
- Succinate <=> Succinyl-CoA. ATP + Succinate + CoA <=> ADP + Orthophosphate + Succinyl-CoA (R00405, EC 6.2.1.5). Catalysed by succinyl-CoA synthetase alpha subunit: sucD (MN0502_06050); succinyl-CoA synthetase beta subunit: sucC (MN0502_06040).
- D-Erythrose 4-phosphate + Glycerone phosphate => Sedoheptulose 1,7-bisphosphate. Sedoheptulose 1,7-bisphosphate <=> Glycerone phosphate + D-Erythrose 4-phosphate (R01829, EC 4.1.2.13). Catalysed by fructose-bisphosphate aldolase, class II: fba, fbaA.
- Hydrogen peroxide => Oxygen. 2 Hydrogen peroxide <=> Oxygen + 2 H2O (R00009, EC 1.11.1.6). Catalysed by catalase: katA (MN0502_05570).
- Glycine => L-Serine. 5,10-Methylenetetrahydrofolate + Glycine + H2O <=> Tetrahydrofolate + L-Serine (R00945, EC 2.1.2.1). Catalysed by glycine hydroxymethyltransferase: glyA (MN0502_08930).
- Acetate => Acetyl-CoA. ATP + Acetate + CoA <=> AMP + Diphosphate + Acetyl-CoA (R00235, EC 6.2.1.1). Catalysed by acetyl-CoA synthetase: acs (MN0502_03920), acsA (MN0502_28020).
- Formate + Tetrahydrofolate => 10-Formyltetrahydrofolate. Tetrahydrofolate + Formate + ATP <=> ADP + Orthophosphate + 10-Formyltetrahydrofolate (R00943, EC 6.3.4.3). Catalysed by formate--tetrahydrofolate ligase: fhs (MN0502_33490).
- 10-Formyltetrahydrofolate => 5,10-Methenyltetrahydrofolate. 5,10-Methenyltetrahydrofolate + H2O <=> 10-Formyltetrahydrofolate + H+ (R01655, EC 3.5.4.9). Catalysed by methylenetetrahydrofolate dehydrogenase (NADP+) / methenyltetrahydrofolate cyclohydrolase: folD (MN0502_08940).
- 5,10-Methenyltetrahydrofolate => 5,10-Methylenetetrahydrofolate. 5,10-Methylenetetrahydrofolate + NADP+ <=> 5,10-Methenyltetrahydrofolate + NADPH (R01220, EC 1.5.1.5). Catalysed by methylenetetrahydrofolate dehydrogenase (NADP+) / methenyltetrahydrofolate cyclohydrolase: folD.
- Propanoyl-CoA => Propenoyl-CoA. Propanoyl-CoA + Oxygen <=> Propenoyl-CoA + Hydrogen peroxide (R12356, EC 1.3.3.6). Catalysed by acyl-CoA oxidase: MN0502_16570.
- D-Ribose 5-phosphate <=> 5-Phospho-alpha-D-ribose 1-diphosphate. ATP + D-Ribose 5-phosphate <=> AMP + 5-Phospho-alpha-D-ribose 1-diphosphate (R01049, EC 2.7.6.1). Catalysed by ribose-phosphate pyrophosphokinase: prs (MN0502_10070).
- (S)-Malate => Oxaloacetate. (S)-Malate + Quinone <=> Oxaloacetate + Hydroquinone (R00361, EC 1.1.5.4). Catalysed by malate dehydrogenase (quinone): mqo (MN0502_20510).
- Pyruvate => Acetyl-CoA. Pyruvate + CoA + NAD+ <=> Acetyl-CoA + CO2 + NADH + H+ (R00209, EC 1.2.1.104). Catalysed by pyruvate dehydrogenase E1 component: aceE (MN0502_18980); dihydrolipoyl dehydrogenase: pdhD.
- Butanoyl-CoA => Crotonoyl-CoA. Butanoyl-CoA + FAD <=> FADH2 + Crotonoyl-CoA (R01175, EC 1.3.3.6). Catalysed by acyl-CoA oxidase: MN0502_16570.
- 2-Oxoglutarate => Succinyl-CoA. 2-Oxoglutarate + CoA + NAD+ <=> Succinyl-CoA + CO2 + NADH + H+ (R08549, EC 1.2.1.105). Catalysed by dihydrolipoyl dehydrogenase: pdhD; multifunctional 2-oxoglutarate metabolism enzyme: kgd (MN0502_21570).
- alpha-D-Glucose 6-phosphate <=> beta-D-Fructose 6-phosphate (R02740, EC 5.3.1.9). Catalysed by glucose-6-phosphate isomerase: pgi.
- L-Serine => Ammonia + Pyruvate. L-Serine <=> Pyruvate + Ammonia (R00220, EC 4.3.1.17). Catalysed by L-serine dehydratase: sdaA (MN0502_33320).
- D-Gluconic acid => 6-Phospho-D-gluconate. ATP + D-Gluconic acid <=> ADP + 6-Phospho-D-gluconate (R01737, EC 2.7.1.12). Catalysed by gluconokinase: gntK (MN0502_32730).
- Formaldehyde => Formate. Formaldehyde + NAD+ + H2O <=> Formate + NADH + H+ (R00604, EC 1.2.1.46). Catalysed by glutathione-independent formaldehyde dehydrogenase: fdh (MN0502_06250).
- Formaldehyde => Formate. S-(Hydroxymethyl)glutathione + NAD+ <=> S-Formylglutathione + NADH + H+ (R06983, EC 1.1.1.284). Catalysed by S-(hydroxymethyl)glutathione dehydrogenase / alcohol dehydrogenase: MN0502_07220.

Other genes on the map
- prpB (MN0502_13000): methylisocitrate lyase [K03417; EC 4.1.3.30]

Modules complete in this genome
- Serine biosynthesis, glycerate-3P => serine (M00020)
- Citrate cycle, second carbon oxidation, 2-oxoglutarate => oxaloacetate (M00011)
- Glycolysis, core module involving three-carbon compounds (M00002)
- PRPP biosynthesis, ribose-5P => PRPP (M00005)
- Pentose phosphate pathway, oxidative phase, glucose-6P => ribulose-5P (M00006)
- Glycolysis (Embden-Meyerhof pathway), glucose => pyruvate (M00001)
- Pentose phosphate pathway, non-oxidative phase, fructose-6P => ribose-5P (M00007)
- Glycine cleavage system (M00621)
- Phosphate acetyltransferase-acetate kinase pathway, acetyl-CoA => acetate (M00579)
- Methylcitrate cycle (M00982)
